# RNA polymerase - Synechocystis sp. PCC 6803 GT-S
KEGG pathway syy03020
Organism: Synechocystis sp. PCC 6803 GT-S (Prokaryotes > Bacteria > Cyanobacteriota > Synechocystis)
Projected from a reference pathway through KEGG orthologs, so not all of it need apply to this organism.
Class: Genetic Information Processing > Transcription

[Genes]
rpoA (SYNGTS_0751): DNA-directed RNA polymerase subunit alpha [K03040; EC 2.7.7.6]
rpoB (SYNGTS_0791): DNA-directed RNA polymerase subunit beta [K03043; EC 2.7.7.6]
rpoC2 (SYNGTS_0790): DNA-directed RNA polymerase subunit beta' [K03046; EC 2.7.7.6]
rpoC1 (SYNGTS_1691): RNA polymerase gamma-subunit [K03046; EC 2.7.7.6]
ssl2982 (SYNGTS_1872): hypothetical protein [K03060; EC 2.7.7.6]
